Fischerella-sp-NIES-3754 (paromita98/RECONSTRUCTION-OF-GENOME-SCALE-METABOLIC-MODEL): methylaspartate cycle
Organism: an organism or community that the file does not name
26 reactions and 6 genes.

reaction | equation | compartment | EC | gene rule | PMID
L-Glutamate:NAD+ oxidoreductase (deaminating) | H2O + NAD + L-Glutamate <=> H+ + NH3 + NADH + 2-Oxoglutarate | cytosol | 1.4.1.2 | - | -
(S)-malate:NAD+ oxidoreductase | NAD + L-Malate <=> H+ + NADH + Oxaloacetate | cytosol | 1.1.1.37 | NZ_AP017305_1_1055208_1056068 | -
acetyl-CoA:oxaloacetate C-acetyltransferase (thioester-hydrolysing) | H2O + Acetyl-CoA + Oxaloacetate => H+ + CoA + Citrate | cytosol | 2.3.3.3, 2.3.3.16, 2.3.3.1, 4.1.3.7 | NZ_AP017305_1_3437425_3436340 | -
citrate hydroxymutase | Citrate <=> Isocitrate | cytosol | 4.2.1.3, 4.2.1.4 | NZ_AP017305_1_3653534_3656254 | -
Isocitrate:NADP+ oxidoreductase (decarboxylating) | NADP + Isocitrate => CO2 + 2-Oxoglutarate + NADPH | cytosol | 1.1.1.42 | NZ_AP017305_1_4378987_4380390 | -
Isocitrate:NADP+ oxidoreductase (decarboxylating) | NADP + Isocitrate <=> H+ + NADPH + Oxalosuccinate | cytosol | 1.1.1.42 | NZ_AP017305_1_4378987_4380390 | -
oxalosuccinate carboxy-lyase (2-oxoglutarate-forming) | H+ + Oxalosuccinate => CO2 + 2-Oxoglutarate | cytosol | 1.1.1.42 | NZ_AP017305_1_4378987_4380390 | -
Isocitrate:NADP+ oxidoreductase | NADP + D-threo-Isocitric acid <=> H+ + NADPH + Oxalosuccinate | cytosol | 1.1.1.42 | NZ_AP017305_1_4378987_4380390 | -
Isocitrate:NADP+ oxidoreductase | NADP + D-erythro-Isocitric acid <=> H+ + NADPH + Oxalosuccinate | cytosol | 1.1.1.42 | NZ_AP017305_1_4378987_4380390 | -
isocitrate hydro-lyase (cis-aconitate-forming) | Isocitrate <=> H2O + cis-Aconitate | cytosol | 4.2.1.3, 4.2.1.4 | NZ_AP017305_1_3653534_3656254 | -
citrate hydro-lyase (cis-aconitate-forming) | Citrate <=> H2O + cis-Aconitate | cytosol | 4.2.1.3, 4.2.1.4 | NZ_AP017305_1_3653534_3656254 | -
isocitrate hydro-lyase (cis-aconitate-forming) | D-threo-Isocitric acid <=> H2O + cis-Aconitate | cytosol | 4.2.1.3, 4.2.1.4 | NZ_AP017305_1_3653534_3656254 | -
isocitrate hydro-lyase (cis-aconitate-forming) | D-erythro-Isocitric acid <=> H2O + cis-Aconitate | cytosol | 4.2.1.3, 4.2.1.4 | NZ_AP017305_1_3653534_3656254 | -
citrate hydroxymutase | Citrate <=> D-threo-Isocitric acid | cytosol | 4.2.1.3, 4.2.1.4 | NZ_AP017305_1_3653534_3656254 | -
Isocitrate:NADP+ oxidoreductase (decarboxylating) | NADP + D-threo-Isocitric acid => CO2 + 2-Oxoglutarate + NADPH | cytosol | 1.1.1.42 | NZ_AP017305_1_4378987_4380390 | -
citrate hydroxymutase | Citrate <=> D-erythro-Isocitric acid | cytosol | 4.2.1.3, 4.2.1.4 | NZ_AP017305_1_3653534_3656254 | -
Isocitrate:NADP+ oxidoreductase (decarboxylating) | NADP + D-erythro-Isocitric acid => CO2 + 2-Oxoglutarate + NADPH | cytosol | 1.1.1.42 | NZ_AP017305_1_4378987_4380390 | -
(S)-malate hydro-lyase (fumarate-forming) | L-Malate <=> H2O + Fumarate | cytosol | 4.2.1.2 | NZ_AP017305_1_2090462_2089098 | -
fumarate reductase | Fumarate + Menaquinol 8 => Succinate + Menaquinone 8 | cytosol | 1.3.5.1 | - | -
Succinate:CoA ligase (ADP-forming) | ATP + CoA + Succinate <=> Phosphate + ADP + Succinyl-CoA | cytosol | 6.2.1.5 | - | -
fumarate reductase complex (i.e. FRD, involved in anaerobic respiration, repressed in aerobic respiration) | Succinate + Ubiquinone-8 => Fumarate + Ubiquinol-8 | cytosol | 1.3.5.1 | NZ_AP017305_1_199129_200775 | -
fumarate reductase | Fumarate + 2-Demethylmenaquinol 8 => Succinate + 2-Demethylmenaquinone 8 | cytosol | 1.3.5.1 | - | -
Succinic dehydrogenase | Succinate + Ubiquinone-6 => Fumarate + Ubiquinol-6 | cytosol | 1.3.5.1 | NZ_AP017305_1_199129_200775 | -
succinate dehydrogenase (menaquinol 7:0 proton) | Fumarate [cytosol] + mql7 [extracellular space] <=> Succinate [cytosol] + Menaquinone 7 [extracellular space] | several | 1.3.5.1 | - | -
succinate dehydrogenase (methylmenaquinol 7: 0proton) | Fumarate [cytosol] + methymenaquinol 7 [extracellular space] => Succinate [cytosol] + methylmenaquinone 7 [extracellular space] | several | 1.3.5.1 | - | -
Itaconate:CoA ligase (ADP-forming) | H+ + ATP + CoA + Itaconate <=> Phosphate + ADP + Itaconyl-CoA | cytosol | 6.2.1.5 | - | -

Genes: NZ_AP017305_1_4378987_4380390, NZ_AP017305_1_1055208_1056068, NZ_AP017305_1_3437425_3436340, NZ_AP017305_1_2090462_2089098, NZ_AP017305_1_3653534_3656254, NZ_AP017305_1_199129_200775